Tetrahydrobiopterin metabolism in Escherichia coli 2867750
Subsystem of AGORA2 Escherichia coli 2867750, a genome-scale metabolic model of Escherichia coli 2867750, version 2.01. It holds 3 reactions and 2 genes.

1. 6, 7-Dihydropteridine Reductase, EC 1.5.1.34
   6,7-dihydrobiopterin + H+ + NADH → NAD+ + 5,6,7,8-tetrahydrobiopterin  (cytosol)
   Genes: EC2867750_RS02880

2. GTP Cyclohydrolase I, EC 3.5.4.16
   GTP + H2O → 7,8-dihydroneopterin 3-triphosphate(4-) + Formate + H+  (cytosol)
   Genes: 1116031.3.2510_1.peg

3. NADPH:6, 7-Dihydropteridine Oxidoreductase Ec:1.5.1.34
   6,7-dihydrobiopterin + H+ + NADPH → NADP+ + 5,6,7,8-tetrahydrobiopterin  (cytosol)
   Genes: EC2867750_RS02880

Genes: EC2867750_RS02880, 1116031.3.2510_1.peg